One subsystem of LPL_RA10 (Devlin-Moyer/macaw), a genome-scale metabolic model of Lactiplantibacillus plantarum WCFS1: 5 reactions and 6 genes.

1. UDP-N-acetyl glucosamine 2-epimerase;UDP-N-acetylglucosamine 2-epimerase, EC 5.1.3.14
   UDP-N-acetyl-alpha-D-glucosamine <-> UDP-N-acetyl-alpha-D-mannosamine  (system)
   Genes: lp_1173

2. UDP-N-acetylmannosamine transferase;N-acetylglucosaminyldiphosphoundecaprenol N-acetyl-beta-D-mannosaminyltransferase, EC 2.4.1.187
   N-acetyl-alpha-D-glucosaminyldiphospho-ditrans,octacis-undecaprenol + UDP-N-acetyl-alpha-D-mannosamine -> ManNAc-GlcNAc-PP-undecaprenol + H+ + UDP  (system)
   Genes: lp_0564

3. poly(3-O-beta-D-glucopyranosyl-N-acetylgalactosamine 1-phosphate) teichoic acid transporter
   ->
   Genes: lp_0343

4. UDP-N-acetylglucosaminemdashundecaprenyl-phosphate N-acetylglucosaminephosphotransferase;undecaprenyl-phosphate N-acetylglucosaminyl 1-phosphate transferase, EC 2.7.8.33
   di-trans,octa-cis-undecaprenyl phosphate + UDP-N-acetyl-alpha-D-glucosamine -> N-acetyl-alpha-D-glucosaminyldiphospho-ditrans,octacis-undecaprenol + UMP  (system)
   Genes: lp_0730

5. glycerol-3-phosphate cytidylyltransferase, EC 2.7.7.39
   CTP + sn-glycerol 3-phosphate + H+ -> CDP-glycerol + diphosphate  (system)
   Genes: lp_0267 or lp_1248

Genes: lp_1173, lp_0343, lp_0730, lp_0564, lp_0267, lp_1248

Subsystem: poly(3-O-beta-D-glucopyranosyl-N-acetylgalactosamine 1-phosphate) wall teichoic acid biosynthesis